Glycine, serine and threonine metabolism in Lactobacillus casei (strain Zhang)
Subsystem of Path2Models BMID000000141192, a genome-scale metabolic model of Lactobacillus casei (strain Zhang). It holds 16 reactions and 25 genes.
The model assigns no subsystems; reactions are grouped by the KEGG pathway of their KEGG reaction, so a group may be only a fragment of its pathway. Arrows are two-way because the pipeline did not curate directions.

1. 2-Phospho-D-glycerate 2,3-phosphomutase (MNXR4195_i), EC 5.4.2.1, 5.4.2.4
   3-phospho-D-glycerate <-> 2-phospho-D-glycerate  (intracellular)
   Genes: LCAZH_1134 or LCAZH_1189 or LCAZH_1288 or LCAZH_1691 or LCAZH_1926 or LCAZH_2021 or LCAZH_2094 or LCAZH_2312 or LCAZH_2613

2. ATP:(R)-glycerate 3-phosphotransferase (MNXR2756_i), EC 2.7.1.31
   H(+) + 3-phospho-D-glycerate + ADP <-> D-glycerate + ATP  (intracellular)
   Genes: LCAZH_0392

3. ATP:L-aspartate 4-phosphotransferase (MNXR861_i), EC 2.7.2.4
   ATP + L-aspartate(1-) <-> 4-phosphonato-L-aspartic acid(2-) + ADP  (intracellular)
   Genes: LCAZH_0109 or LCAZH_2112

4. L-Aspartate-4-semialdehyde:NADP+ oxidoreductase (phosphorylating) (MNXR832_i), EC 1.2.1.11
   H(+) + 4-phosphonato-L-aspartic acid(2-) + NADPH <-> L-aspartate 4-semialdehyde + NADP(+) + phosphate  (intracellular)
   Genes: LCAZH_0111

5. L-Homoserine:NAD+ oxidoreductase (MNXR3044_i), EC 1.1.1.3
   H(+) + NADH(2-) + L-aspartate 4-semialdehyde <-> L-homoserine zwitterion + NAD(+)  (intracellular)
   Genes: LCAZH_2111

6. ATP:L-homoserine O-phosphotransferase (MNXR3047_i), EC 2.7.1.39
   H(+) + O-phosphonato-L-homoserine(2-) + ADP <-> ATP + L-homoserine zwitterion  (intracellular)
   Genes: LCAZH_2109

7. L-homoserine:NADP+ oxidoreductase (MNXR3045_i), EC 1.1.1.3
   H(+) + L-aspartate 4-semialdehyde + NADPH <-> L-homoserine zwitterion + NADP(+)  (intracellular)
   Genes: LCAZH_2111

8. dihydrolipoylprotein:NAD+ oxidoreductase (MNXR2572_i), EC 1.8.1.4
   H(+) + NADH(2-) + lipoylprotein <-> dihydrolipoylprotein + NAD(+)  (intracellular)
   Genes: LCAZH_1302 or LCAZH_1434

9. S-aminomethyldihydrolipoylprotein:(6S)-tetrahydrofolate aminomethyltransferase (ammonia-forming) (MNXR55550_i), EC 2.1.2.10
   NH4(+) + dihydrolipoylprotein + (6R)-5,10-methylenetetrahydrofolate <-> (6S)-5,6,7,8-tetrahydrofolate + S(8)-aminomethyldihydrolipoylprotein  (intracellular)
   Genes: LCAZH_1146

10. 5,10-Methylenetetrahydrofolate:glycine hydroxymethyltransferase (MNXR2619_i), EC 2.1.2.1
   (6R)-5,10-methylenetetrahydrofolate + H2O + glycine <-> L-serine + (6S)-5,6,7,8-tetrahydrofolate  (intracellular)
   Genes: LCAZH_1146

11. L-serine ammonia-lyase (MNXR4812_i), EC 4.2.1.13, 4.3.1.15, 4.3.1.17, 4.3.1.19
   NH4(+) + pyruvate <-> L-serine  (intracellular)
   Genes: LCAZH_1187 or LCAZH_1188 or LCAZH_2143

12. L-serine hydro-lyase [adding 1-C-(indol-3-yl)glycerol 3-phosphate; L-tryptophan and glyceraldehyde-3-phosphate-forming] (MNXR5139_i), EC 4.2.1.20
   H2O + D-glyceraldehyde 3-phosphate + L-tryptophan zwitterion <-> L-serine + (1S,2R)-1-C-(indol-3-yl)glycerol 3-phosphate(2-)  (intracellular)
   Genes: LCAZH_0084 or LCAZH_0085

13. L-Serine:glyoxylate aminotransferase (MNXR5465_i), EC 2.6.1.45
   L-serine + glyoxylate <-> glycine + 3-hydroxypyruvate  (intracellular)
   Genes: LCAZH_1146

14. L-threonine ammonia-lyase (2-oxobutanoate-forming) (MNXR5058_i), EC 4.3.1.19
   NH4(+) + 2-oxobutanoate <-> L-threonine zwitterion  (intracellular)
   Genes: LCAZH_2143

15. O-phospho-L-homoserine phosphate-lyase (adding water;L-threonine-forming) (MNXR5064_i), EC 4.2.3.1, 4.2.99.2
   O-phosphonato-L-homoserine(2-) + H2O <-> L-threonine zwitterion + phosphate  (intracellular)
   Genes: LCAZH_2110

16. Trimethylaminoacetate:L-homosysteine S-methyltransferase (MNXR949_i), EC 2.1.1.5
   homocysteine zwitterion + betaine <-> N,N-dimethylglycine zwitterion + L-methionine zwitterion  (intracellular)
   Genes: LCAZH_0538

Genes: LCAZH_1134, LCAZH_1189, LCAZH_1288, LCAZH_1691, LCAZH_1926, LCAZH_2021, LCAZH_2094, LCAZH_2312, LCAZH_2613, LCAZH_0392, LCAZH_0109, LCAZH_2112, LCAZH_1146, LCAZH_2143, LCAZH_2110, LCAZH_0111, LCAZH_1187, LCAZH_1188, LCAZH_2109, LCAZH_2111, LCAZH_1302, LCAZH_1434, LCAZH_0084, LCAZH_0085, LCAZH_0538